Pantothenate and CoA biosynthesis in Streptococcus pneumoniae AP200
Subsystem of 574093.3 (emmamglass/PATHGENN), a genome-scale metabolic model of Streptococcus pneumoniae AP200. It holds 13 reactions and 12 genes.
The model file names no subsystems; reactions are grouped by the subsystem or pathway that their identifiers have in BiGG, VMH, KEGG or MetaCyc, so a group may be only a fragment of its pathway.
Identifiers like sdz:Asd1617_00381 are KEGG genes, often of other species, which seem to stand in for this genome's matching genes.

reaction | equation | compartment | EC | gene rule | PMID
(R)-Pantoate:NADP+ 2-oxidoreductase | Pantoate + NADP ⇌ 2-Dehydropantoate + NADPH + H+ | cytosol | 1.1.1.169 | sdz:Asd1617_00381 | -
ATP:pantothenate 4'-phosphotransferase | Pantetheine + ATP ⇌ Phosphopantetheine + ADP + H+ | cytosol | 2.7.1.33, 2.7.1.34 | sjj:SPJ_0776 | -
Pantetheine-Phosphate Adenylyltransferase | ATP + Phosphopantetheine → PPi + Dephospho-CoA | cytosol | 2.7.7.3 | snp:SPAP_1979 or spn:SP_1968 | -
Dephospho-Coa Kinase | Dephospho-CoA + ATP → ADP + CoA + H+ | cytosol | 2.7.1.24 | spd:SPD_0859 | -
ATP:pantothenate 4'-phosphotransferase | N-Pantothenoylcysteine + ATP ⇌ ADP + H+ + (R)-4'-Phosphopantothenoyl-L-cysteine | cytosol | 2.7.1.33 | sjj:SPJ_0776 | -
N-[(R)-4'-Phosphopantothenoyl]-L-cysteine carboxy-lyase | (R)-4'-Phosphopantothenoyl-L-cysteine + H+ → CO2 + Phosphopantetheine | cytosol | 4.1.1.36 | spn:SP_1231 | -
CoA:apo-[acyl-carrier-protein] pantetheinephosphotransferase | apo-ACP + CoA ⇌ Adenosine 3-5-bisphosphate + ACP | cytosol | 2.7.8.-, 2.7.8.7 | snp:SPAP_1706 | -
Acetolactate Synthase | 2 Pyruvate + H+ → CO2 + ALCTT | cytosol | 2.2.1.6 | snp:SPAP_0459 or spn:SP_0446 | -
2,3-Dihydroxy-3-Methylbutanoate:Nadp+ Oxidoreductase (Isomerizing) | ALCTT + NADPH + H+ ⇌ 2,3-Dihydroxy-isovalerate + NADP | cytosol | 1.1.1.86 | spd:SPD_0406 | -
2,3-Dihydroxy-3-methylbutanoate hydro-lyase | 2,3-Dihydroxy-isovalerate → H2O + 3-Methyl-2-oxobutanoate | cytosol | 4.2.1.9 | spp:SPP_2182 | -
ATP:pantothenate 4-phosphotransferase | PAN [extracellular] + H2O [cytosol] + ATP [cytosol] → ADP [cytosol] + Phosphate [cytosol] + H+ [cytosol] + PAN [cytosol] | several | - | - | -
ATP:pantothenate 4'-phosphotransferase | PAN + ATP ⇌ ADP + H+ + 4-phosphopantothenate | cytosol | 2.7.1.33 | sjj:SPJ_0776 | -
(R)-4'-Phosphopantothenate:L-Cysteine Ligase | 4-phosphopantothenate + CTP + L-Cysteine → (R)-4'-Phosphopantothenoyl-L-cysteine + PPi + CMP + 2 H+ | cytosol | 6.3.2.5 | spx:SPG_1121 | -